# Biosynthesis of secondary metabolites - Constantimarinum furrinae
KEGG pathway alti01110
Organism: Constantimarinum furrinae (Prokaryotes > Bacteria > Bacteroidota > Constantimarinum)
Projected from a reference pathway through KEGG orthologs, so not all of it need apply to this organism.
Only part of this genome's gene assignments is listed here.
Class: Pathway map

[dTDP-L-Rha biosynthesis, Glc-1P => dTDP-L-Rha (module M00793, complete in this genome)]
(1) D-Glucose 1-phosphate <=> dTDP-glucose. dTTP + D-Glucose 1-phosphate <=> Diphosphate + dTDP-glucose (R02328, EC 2.7.7.24). Catalysed by glucose-1-phosphate thymidylyltransferase: ALE3EI_0874, ALE3EI_0909.
(2) dTDP-glucose <=> dTDP-4-oxo-6-deoxy-D-glucose. dTDP-glucose <=> dTDP-4-oxo-6-deoxy-D-glucose + H2O (R06513, EC 4.2.1.46). Catalysed by dTDP-glucose 4,6-dehydratase: ALE3EI_0898, ALE3EI_0910.
(3) dTDP-4-oxo-6-deoxy-D-glucose <=> dTDP-4-dehydro-beta-L-rhamnose (R06514, EC 5.1.3.13). Catalysed by dTDP-4-dehydrorhamnose 3,5-epimerase: ALE3EI_0908.
(4) dTDP-4-dehydro-beta-L-rhamnose <=> dTDP-L-rhamnose. dTDP-L-rhamnose + NADP+ <=> dTDP-4-dehydro-beta-L-rhamnose + NADPH + H+ (R02777, EC 1.1.1.133). Catalysed by dTDP-4-dehydrorhamnose reductase: ALE3EI_0907.

[Glyoxylate cycle (module M00012, partly present)]
(1) Acetyl-CoA + Oxaloacetate <=> Citrate. Citrate + CoA <=> Acetyl-CoA + H2O + Oxaloacetate (R00351, EC 2.3.3.1). Catalysed by citrate synthase: ALE3EI_1505.
(2) Citrate <=> cis-Aconitate. Citrate <=> cis-Aconitate + H2O (R01325, EC 4.2.1.3). Catalysed by aconitate hydratase: ALE3EI_0052.
(3) cis-Aconitate <=> Isocitrate. Isocitrate <=> cis-Aconitate + H2O (R01900, EC 4.2.1.3). Catalysed by aconitate hydratase: ALE3EI_0052.
(4) Isocitrate <=> Glyoxylate. Reaction R00479.
(5) Acetyl-CoA + Glyoxylate => (S)-Malate. Reaction R00472 or R00473 then R10612.
(6) (S)-Malate <=> Oxaloacetate. (S)-Malate + NAD+ <=> Oxaloacetate + NADH + H+ (R00342, EC 1.1.1.37). Catalysed by malate dehydrogenase: ALE3EI_1553.

[C10-C20 isoprenoid biosynthesis, bacteria (module M00364, partly present)]
(1) Dimethylallyl diphosphate + Isopentenyl diphosphate <=> Geranyl diphosphate. Dimethylallyl diphosphate + Isopentenyl diphosphate <=> Diphosphate + Geranyl diphosphate (R01658, EC 2.5.1.1). Catalysed by geranylgeranyl diphosphate synthase, type II: ALE3EI_1162.
(2) Geranyl diphosphate + Isopentenyl diphosphate <=> trans,trans-Farnesyl diphosphate. Geranyl diphosphate + Isopentenyl diphosphate <=> Diphosphate + trans,trans-Farnesyl diphosphate (R02003, EC 2.5.1.10). Catalysed by geranylgeranyl diphosphate synthase, type II: ALE3EI_1162.
(3) trans,trans-Farnesyl diphosphate + Isopentenyl diphosphate <=> Geranylgeranyl diphosphate. trans,trans-Farnesyl diphosphate + Isopentenyl diphosphate <=> Diphosphate + Geranylgeranyl diphosphate (R02061, EC 2.5.1.29). Catalysed by geranylgeranyl diphosphate synthase, type II: ALE3EI_1162.

[Further reactions]
Isochorismate <=> 2-Succinyl-5-enolpyruvyl-6-hydroxy-3-cyclohexene-1-carboxylate. Isochorismate + 2-Oxoglutarate <=> 2-Succinyl-5-enolpyruvyl-6-hydroxy-3-cyclohexene-1-carboxylate + CO2 (R08165, EC 2.2.1.9). Catalysed by 2-succinyl-5-enolpyruvyl-6-hydroxy-3-cyclohexene-1-carboxylate synthase: ALE3EI_2455.
2-Succinylbenzoate <=> 2-Succinylbenzoyl-CoA. ATP + 2-Succinylbenzoate + CoA <=> AMP + Diphosphate + 2-Succinylbenzoyl-CoA (R04030, EC 6.2.1.26). Catalysed by o-succinylbenzoate---CoA ligase: ALE3EI_2630.
1,4-Dihydroxy-2-naphthoyl-CoA <=> 1,4-Dihydroxy-2-naphthoate. 1,4-Dihydroxy-2-naphthoyl-CoA + H2O <=> 1,4-Dihydroxy-2-naphthoate + CoA (R07262, EC 3.1.2.28). Catalysed by 1,4-dihydroxy-2-naphthoyl-CoA hydrolase: ALE3EI_2457.
3-Methyl-2-oxobutanoic acid <=> L-Valine. L-Valine + 2-Oxoglutarate <=> 3-Methyl-2-oxobutanoic acid + L-Glutamate (R01214, EC 2.6.1.42). Catalysed by branched-chain amino acid aminotransferase: ALE3EI_1377.
(S)-3-Methyl-2-oxopentanoic acid <=> L-Isoleucine. L-Isoleucine + 2-Oxoglutarate <=> (S)-3-Methyl-2-oxopentanoic acid + L-Glutamate (R02199, EC 2.6.1.42). Catalysed by branched-chain amino acid aminotransferase: ALE3EI_1377.
N-(5'-Phospho-D-1'-ribulosylformimino)-5-amino-1-(5''-phospho-D-ribosyl)-4-imidazolecarboxamide <=> D-erythro-1-(Imidazol-4-yl)glycerol 3-phosphate. N-(5'-Phospho-D-1'-ribulosylformimino)-5-amino-1-(5''-phospho-D-ribosyl)-4-imidazolecarboxamide + L-Glutamine <=> D-erythro-1-(Imidazol-4-yl)glycerol 3-phosphate + 1-(5'-Phosphoribosyl)-5-amino-4-imidazolecarboxamide + L-Glutamate (R04558, EC 4.3.2.10). Catalysed by imidazole glycerol-phosphate synthase subunit HisF: ALE3EI_2157.
D-erythro-1-(Imidazol-4-yl)glycerol 3-phosphate <=> 3-(Imidazol-4-yl)-2-oxopropyl phosphate. D-erythro-1-(Imidazol-4-yl)glycerol 3-phosphate <=> 3-(Imidazol-4-yl)-2-oxopropyl phosphate + H2O (R03457, EC 4.2.1.19). Catalysed by imidazoleglycerol-phosphate dehydratase / histidinol-phosphatase: ALE3EI_2154.
L-Histidinol phosphate <=> L-Histidinol. L-Histidinol phosphate + H2O <=> L-Histidinol + Orthophosphate (R03013, EC 3.1.3.15). Catalysed by imidazoleglycerol-phosphate dehydratase / histidinol-phosphatase: ALE3EI_2154.
Uroporphyrinogen III <=> Coproporphyrinogen III. Uroporphyrinogen III <=> Coproporphyrinogen III + 4 CO2 (R03197, EC 4.1.1.37). Catalysed by uroporphyrinogen decarboxylase: ALE3EI_0841.
Glycine <=> Ammonia. Glycine + Tetrahydrofolate + NAD+ <=> 5,10-Methylenetetrahydrofolate + Ammonia + CO2 + NADH + H+ (R01221, EC 1.4.1.27). Catalysed by dihydrolipoyl dehydrogenase: ALE3EI_2347, ALE3EI_2504.
GTP <=> 2,5-Diamino-6-(5-phospho-D-ribosylamino)pyrimidin-4(3H)-one. GTP + 4 H2O <=> Formate + 2,5-Diamino-6-(5-phospho-D-ribosylamino)pyrimidin-4(3H)-one + 2 Orthophosphate (R00425, EC 3.5.4.25). Catalysed by 3,4-dihydroxy 2-butanone 4-phosphate synthase / GTP cyclohydrolase II: ALE3EI_2520.
D-Ribulose 5-phosphate <=> L-3,4-Dihydroxybutan-2-one 4-phosphate. D-Ribulose 5-phosphate <=> L-3,4-Dihydroxybutan-2-one 4-phosphate + Formate (R07281, EC 4.1.99.12). Catalysed by 3,4-dihydroxy 2-butanone 4-phosphate synthase / GTP cyclohydrolase II: ALE3EI_2520.
Riboflavin <=> FMN. ATP + Riboflavin <=> ADP + FMN (R00549, EC 2.7.1.26). Catalysed by riboflavin kinase / FMN adenylyltransferase: ALE3EI_1123.
FMN <=> FAD. ATP + FMN <=> Diphosphate + FAD (R00161, EC 2.7.7.2). Catalysed by riboflavin kinase / FMN adenylyltransferase: ALE3EI_1123.
Demethylmenaquinol <=> Menaquinol. Demethylmenaquinol + S-Adenosyl-L-methionine <=> Menaquinol + S-Adenosyl-L-homocysteine (R09736, EC 2.1.1.163). Catalysed by demethylmenaquinone methyltransferase / 2-methoxy-6-polyprenyl-1,4-benzoquinol methylase: ALE3EI_0317.
2-Methoxy-6-all-trans-polyprenyl-1,4-benzoquinol <=> 5-Methoxy-2-methyl-3-(all-trans-polyprenyl)benzene-1,4-diol. S-Adenosyl-L-methionine + 2-Methoxy-6-all-trans-polyprenyl-1,4-benzoquinol <=> S-Adenosyl-L-homocysteine + 5-Methoxy-2-methyl-3-(all-trans-polyprenyl)benzene-1,4-diol (R09737, EC 2.1.1.201). Catalysed by demethylmenaquinone methyltransferase / 2-methoxy-6-polyprenyl-1,4-benzoquinol methylase: ALE3EI_0317.
D-Fructose 6-phosphate <=> D-Mannose 6-phosphate. D-Mannose 6-phosphate <=> D-Fructose 6-phosphate (R00772, EC 5.3.1.8). Catalysed by mannose-6-phosphate isomerase: ALE3EI_1727.
D-Mannose 6-phosphate <=> D-Mannose 1-phosphate (R01818, EC 5.4.2.8). Catalysed by phosphomannomutase: ALE3EI_2436.
D-Mannose 1-phosphate <=> GDP-mannose. GTP + D-Mannose 1-phosphate <=> Diphosphate + GDP-mannose (R00885, EC 2.7.7.13). Catalysed by mannose-1-phosphate guanylyltransferase: ALE3EI_1437.
Indoleglycerol phosphate <=> Indole. Indoleglycerol phosphate <=> Indole + D-Glyceraldehyde 3-phosphate (R02340, EC 4.2.1.20). Catalysed by tryptophan synthase alpha chain: ALE3EI_1637.
L-Aspartate <=> 4-Phospho-L-aspartate. ATP + L-Aspartate <=> ADP + 4-Phospho-L-aspartate (R00480, EC 2.7.2.4). Catalysed by aspartate kinase: ALE3EI_1087.
LL-2,6-Diaminoheptanedioate <=> meso-2,6-Diaminoheptanedioate (R02735, EC 5.1.1.7). Catalysed by diaminopimelate epimerase: ALE3EI_0009.
meso-2,6-Diaminoheptanedioate <=> L-Lysine. meso-2,6-Diaminoheptanedioate <=> L-Lysine + CO2 (R00451, EC 4.1.1.20). Catalysed by diaminopimelate decarboxylase: ALE3EI_1780.
Shikimate <=> Shikimate 3-phosphate. ATP + Shikimate <=> ADP + Shikimate 3-phosphate (R02412, EC 2.7.1.71). Catalysed by shikimate kinase: ALE3EI_0044.
ADP-glucose <=> Amylose. ADP-glucose + Amylose <=> ADP + Amylose (R02421, EC 2.4.1.21). Catalysed by starch synthase: ALE3EI_0708.
1-(2-Carboxyphenylamino)-1-deoxy-D-ribulose 5-phosphate <=> Indoleglycerol phosphate. 1-(2-Carboxyphenylamino)-1-deoxy-D-ribulose 5-phosphate <=> Indoleglycerol phosphate + CO2 + H2O (R03508, EC 4.1.1.48). Catalysed by indole-3-glycerol phosphate synthase: ALE3EI_1640.
Indoleglycerol phosphate <=> L-Tryptophan. L-Serine + Indoleglycerol phosphate <=> L-Tryptophan + D-Glyceraldehyde 3-phosphate + H2O (R02722, EC 4.2.1.20). Catalysed by tryptophan synthase alpha chain: ALE3EI_1637.
3-Methyl-2-oxobutanoic acid <=> 2-Dehydropantoate. 5,10-Methylenetetrahydrofolate + 3-Methyl-2-oxobutanoic acid + H2O <=> Tetrahydrofolate + 2-Dehydropantoate (R01226, EC 2.1.2.11). Catalysed by 3-methyl-2-oxobutanoate hydroxymethyltransferase: ALE3EI_2477.
Phenylpyruvate <=> L-Phenylalanine. L-Phenylalanine + 2-Oxoglutarate <=> Phenylpyruvate + L-Glutamate (R00694, EC 2.6.1.1). Catalysed by aspartate aminotransferase: ALE3EI_0250.
trans,trans-Farnesyl diphosphate <=> di-trans,poly-cis-Undecaprenyl diphosphate. trans,trans-Farnesyl diphosphate + 8 Isopentenyl diphosphate <=> di-trans,poly-cis-Undecaprenyl diphosphate + 8 Diphosphate (R06447, EC 2.5.1.31). Catalysed by undecaprenyl diphosphate synthase: ALE3EI_1294.
trans,trans-Farnesyl diphosphate <=> all-trans-Octaprenyl diphosphate. trans,trans-Farnesyl diphosphate + 5 Isopentenyl diphosphate <=> all-trans-Octaprenyl diphosphate + 5 Diphosphate (R09248, EC 2.5.1.90). Catalysed by octaprenyl-diphosphate synthase: ALE3EI_0366.
Acetyl-CoA <=> Malonyl-CoA. ATP + Acetyl-CoA + HCO3- <=> ADP + Orthophosphate + Malonyl-CoA (R00742, EC 6.4.1.2). Catalysed by acetyl-CoA carboxylase carboxyl transferase subunit beta: ALE3EI_0322.
Acetaldehyde <=> Acetate. Acetaldehyde + NAD+ + H2O <=> Acetate + NADH + H+ (R00710, EC 1.2.1.3). Catalysed by aldehyde dehydrogenase (NAD+): ALE3EI_1997.
Acetate <=> Acetyl-CoA. ATP + Acetate + CoA <=> AMP + Diphosphate + Acetyl-CoA (R00235, EC 6.2.1.1). Catalysed by acetyl-CoA synthetase: ALE3EI_1061.
Malonyl-CoA <=> Dodecanoyl-[acyl-carrier protein]. Malonyl-CoA + Acetyl-CoA <=> Dodecanoyl-[acyl-carrier protein] (R11671). Catalysed by 3-oxoacyl-[acyl-carrier protein] reductase: ALE3EI_2145.
L-Aspartate <=> Oxaloacetate. L-Aspartate + 2-Oxoglutarate <=> Oxaloacetate + L-Glutamate (R00355, EC 2.6.1.1). Catalysed by aspartate aminotransferase: ALE3EI_0250.
Oxaloacetate <=> Phosphoenolpyruvate. ATP + Oxaloacetate <=> ADP + Phosphoenolpyruvate + CO2 (R00341, EC 4.1.1.49). Catalysed by phosphoenolpyruvate carboxykinase (ATP): ALE3EI_0651.
Pyruvate <=> Phosphoenolpyruvate. ATP + Pyruvate + H2O <=> AMP + Phosphoenolpyruvate + Orthophosphate (R00199, EC 2.7.9.2). Catalysed by pyruvate, water dikinase: ALE3EI_0336.
Pyruvate <=> Phosphoenolpyruvate. ATP + Pyruvate <=> ADP + Phosphoenolpyruvate (R00200, EC 2.7.1.40). Catalysed by pyruvate kinase: ALE3EI_1005.
Pyruvate <=> Acetyl-CoA. Pyruvate + CoA + NAD+ <=> Acetyl-CoA + CO2 + NADH + H+ (R00209, EC 1.2.1.104). Catalysed by pyruvate dehydrogenase E1 component subunit alpha: ALE3EI_1433; pyruvate dehydrogenase E1 component subunit beta: ALE3EI_1346; dihydrolipoyl dehydrogenase: ALE3EI_2347, ALE3EI_2504; pyruvate dehydrogenase E2 component (dihydrolipoyllysine-residue acetyltransferase): ALE3EI_1434.
L-Tyrosine <=> 3-(4-Hydroxyphenyl)pyruvate. L-Tyrosine + 2-Oxoglutarate <=> 3-(4-Hydroxyphenyl)pyruvate + L-Glutamate (R00734, EC 2.6.1.1). Catalysed by aspartate aminotransferase: ALE3EI_0250.
L-Valine <=> 3-Methyl-2-oxobutanoic acid. L-Valine + H2O + NAD+ <=> 3-Methyl-2-oxobutanoic acid + Ammonia + NADH + H+ (R01434, EC 1.4.1.9). Catalysed by leucine dehydrogenase: ALE3EI_0075.
L-Isoleucine <=> (S)-3-Methyl-2-oxopentanoic acid. L-Isoleucine + NAD+ + H2O <=> (S)-3-Methyl-2-oxopentanoic acid + Ammonia + NADH + H+ (R02196, EC 1.4.1.9). Catalysed by leucine dehydrogenase: ALE3EI_0075.
2-Oxoglutarate <=> Succinyl-CoA. 2-Oxoglutarate + CoA + NAD+ <=> Succinyl-CoA + CO2 + NADH + H+ (R08549, EC 1.2.1.105). Catalysed by 2-oxoglutarate dehydrogenase E1 component: ALE3EI_1164; dihydrolipoyl dehydrogenase: ALE3EI_2347, ALE3EI_2504; 2-oxoglutarate dehydrogenase E2 component (dihydrolipoamide succinyltransferase): ALE3EI_1165, ALE3EI_1376, ALE3EI_1745.
Uroporphyrinogen I <=> Coproporphyrinogen I. Uroporphyrinogen I <=> Coproporphyrinogen I + 4 CO2 (R04972, EC 4.1.1.37). Catalysed by uroporphyrinogen decarboxylase: ALE3EI_0841.
3-Phospho-D-glycerate <=> 3-Phospho-D-glyceroyl phosphate. ATP + 3-Phospho-D-glycerate <=> ADP + 3-Phospho-D-glyceroyl phosphate (R01512, EC 2.7.2.3). Catalysed by phosphoglycerate kinase: ALE3EI_0917.
L-Serine <=> Pyruvate. L-Serine <=> Pyruvate + Ammonia (R00220, EC 4.3.1.17). Catalysed by L-serine dehydratase: ALE3EI_2475.
L-Serine <=> L-Cysteine. L-Serine + Hydrogen sulfide <=> L-Cysteine + H2O (R00891, EC 4.2.1.22). Catalysed by cystathionine beta-synthase: ALE3EI_2065.
L-Serine <=> L-Cystathionine. L-Serine + L-Homocysteine <=> L-Cystathionine + H2O (R01290, EC 4.2.1.22). Catalysed by cystathionine beta-synthase: ALE3EI_2065.
L-Cystathionine <=> L-Homocysteine. L-Cystathionine + H2O <=> L-Homocysteine + Ammonia + Pyruvate (R01286, EC 4.4.1.13). Catalysed by cysteine-S-conjugate beta-lyase: ALE3EI_2611.
L-Homocysteine <=> L-Methionine. 5-Methyltetrahydrofolate + L-Homocysteine <=> Tetrahydrofolate + L-Methionine (R00946, EC 2.1.1.13). Catalysed by 5-methyltetrahydrofolate--homocysteine methyltransferase: ALE3EI_0390, ALE3EI_0391.
2-Oxo-5-methylthiopentanoic acid <=> Homomethionine. 2-Oxo-5-methylthiopentanoic acid + L-Amino acid <=> Homomethionine + 2-Oxo acid (R08622, EC 2.6.1.-). Catalysed by branched-chain amino acid aminotransferase: ALE3EI_1377.
2-Phospho-D-glycerate <=> Phosphoenolpyruvate. 2-Phospho-D-glycerate <=> Phosphoenolpyruvate + H2O (R00658, EC 4.2.1.11). Catalysed by enolase 1/2/3: ALE3EI_1504.
2-Phospho-D-glycerate <=> 3-Phospho-D-glycerate (R01518, EC 5.4.2.11, 5.4.2.12). Catalysed by 2,3-bisphosphoglycerate-dependent phosphoglycerate mutase: ALE3EI_2681; 2,3-bisphosphoglycerate-independent phosphoglycerate mutase: ALE3EI_0286.
Links D-Glyceraldehyde and D-Glycerate. D-Glyceraldehyde + NAD+ + H2O <=> D-Glycerate + NADH + H+ (R01752, EC 1.2.1.3). Catalysed by aldehyde dehydrogenase (NAD+): ALE3EI_1997.
1,2-Diacyl-sn-glycerol <=> Phosphatidate. ATP + 1,2-Diacyl-sn-glycerol <=> ADP + Phosphatidate (R02240, EC 2.7.1.107). Catalysed by diacylglycerol kinase (ATP): ALE3EI_2515.
L-Ornithine <=> L-Glutamate 5-semialdehyde. L-Ornithine + 2-Oxoglutarate <=> L-Glutamate 5-semialdehyde + L-Glutamate (R00667, EC 2.6.1.13). Catalysed by ornithine--oxo-acid transaminase: ALE3EI_2366.
2-Polyprenyl-6-methoxy-1,4-benzoquinone <=> 2-Polyprenyl-3-methyl-6-methoxy-1,4-benzoquinone. 2-Polyprenyl-6-methoxy-1,4-benzoquinone + S-Adenosyl-L-methionine <=> 2-Polyprenyl-3-methyl-6-methoxy-1,4-benzoquinone + S-Adenosyl-L-homocysteine (R08774). Catalysed by demethylmenaquinone methyltransferase / 2-methoxy-6-polyprenyl-1,4-benzoquinol methylase: ALE3EI_0317.
D-Fructose 6-phosphate <=> D-Fructose 1,6-bisphosphate. ATP + D-Fructose 6-phosphate <=> ADP + D-Fructose 1,6-bisphosphate (R00756, EC 2.7.1.11). Catalysed by 6-phosphofructokinase 1: ALE3EI_2497.
D-Fructose 1,6-bisphosphate <=> Glycerone phosphate + D-Glyceraldehyde 3-phosphate (R01068, EC 4.1.2.13). Catalysed by fructose-bisphosphate aldolase, class II: ALE3EI_0321.
D-Glyceraldehyde 3-phosphate <=> Glycerone phosphate (R01015, EC 5.3.1.1). Catalysed by triosephosphate isomerase (TIM): ALE3EI_0220.
D-Glyceraldehyde 3-phosphate <=> 3-Phospho-D-glyceroyl phosphate. D-Glyceraldehyde 3-phosphate + Orthophosphate + NAD+ <=> 3-Phospho-D-glyceroyl phosphate + NADH + H+ (R01061, EC 1.2.1.12). Catalysed by glyceraldehyde 3-phosphate dehydrogenase (phosphorylating): ALE3EI_0011, ALE3EI_0258, ALE3EI_2496.
D-Ribose 5-phosphate <=> D-Ribulose 5-phosphate (R01056, EC 5.3.1.6). Catalysed by ribose 5-phosphate isomerase B: ALE3EI_0936.
D-Fructose 6-phosphate <=> D-Fructose 1,6-bisphosphate. D-Fructose 1,6-bisphosphate + H2O <=> D-Fructose 6-phosphate + Orthophosphate (R00762, EC 3.1.3.11). Catalysed by fructose-1,6-bisphosphatase I: ALE3EI_1085.
2-Oxoadipate <=> Glutaryl-CoA. 2-Oxoadipate + CoA + NAD+ <=> Glutaryl-CoA + CO2 + NADH + H+ (R01933, EC 1.2.1.-). Catalysed by dihydrolipoyl dehydrogenase: ALE3EI_2347, ALE3EI_2504; 2-oxoglutarate dehydrogenase E2 component (dihydrolipoamide succinyltransferase): ALE3EI_1165, ALE3EI_1376, ALE3EI_1745.
Indole <=> L-Tryptophan. L-Serine + Indole <=> L-Tryptophan + H2O (R00674, EC 4.2.1.20). Catalysed by tryptophan synthase alpha chain: ALE3EI_1637.
L-Arginine <=> Agmatine. L-Arginine <=> Agmatine + CO2 (R00566, EC 4.1.1.19). Catalysed by arginine decarboxylase: ALE3EI_0560.
Agmatine <=> Putrescine. Agmatine + H2O <=> Putrescine + Urea (R01157, EC 3.5.3.11). Catalysed by agmatinase: ALE3EI_0559.
Agmatine <=> N-Carbamoylputrescine. Agmatine + H2O <=> N-Carbamoylputrescine + Ammonia (R01416, EC 3.5.3.12). Catalysed by agmatine deiminase: ALE3EI_0664.
Isocitrate <=> Oxalosuccinate. Isocitrate + NADP+ <=> Oxalosuccinate + NADPH + H+ (R01899, EC 1.1.1.42). Catalysed by isocitrate dehydrogenase: ALE3EI_0017.
Oxalosuccinate <=> 2-Oxoglutarate. Oxalosuccinate <=> 2-Oxoglutarate + CO2 (R00268, EC 1.1.1.42). Catalysed by isocitrate dehydrogenase: ALE3EI_0017.
(S)-Malate <=> Fumarate. (S)-Malate <=> Fumarate + H2O (R01082, EC 4.2.1.2). Catalysed by fumarate hydratase, class II: ALE3EI_2052.
D-Glucose 1-phosphate <=> alpha-D-Glucose 6-phosphate (R00959, EC 5.4.2.2). Catalysed by phosphoglucomutase: ALE3EI_1954.
alpha-D-Glucose 6-phosphate <=> beta-D-Glucose 6-phosphate (R02739, EC 5.3.1.9). Catalysed by glucose-6-phosphate isomerase: ALE3EI_2494.
alpha-D-Glucose 6-phosphate <=> beta-D-Fructose 6-phosphate (R02740, EC 5.3.1.9). Catalysed by glucose-6-phosphate isomerase: ALE3EI_2494.
alpha-D-Glucose 6-phosphate <=> D-Fructose 6-phosphate (R13199, EC 5.3.1.9). Catalysed by glucose-6-phosphate isomerase: ALE3EI_2494.
D-Glucose 1-phosphate <=> D-Glucose 6-phosphate (R08639, EC 5.4.2.2). Catalysed by phosphoglucomutase: ALE3EI_1954.
D-Glucose 6-phosphate <=> D-Fructose 6-phosphate (R00771, EC 5.3.1.9). Catalysed by glucose-6-phosphate isomerase: ALE3EI_2494.
Succinate <=> Succinyl-CoA. ATP + Succinate + CoA <=> ADP + Orthophosphate + Succinyl-CoA (R00405, EC 6.2.1.5). Catalysed by succinyl-CoA synthetase alpha subunit: ALE3EI_2144; succinyl-CoA synthetase beta subunit: ALE3EI_1781.
Succinate <=> Fumarate. Quinone + Succinate <=> Hydroquinone + Fumarate (R02164, EC 1.3.5.1). Catalysed by succinate dehydrogenase flavoprotein subunit: ALE3EI_0746; succinate dehydrogenase iron-sulfur subunit: ALE3EI_0745; succinate dehydrogenase cytochrome b subunit: ALE3EI_0747.
Xanthosine 5'-phosphate <=> Xanthosine. Xanthosine 5'-phosphate + H2O <=> Xanthosine + Orthophosphate (R02719, EC 3.1.3.5). Catalysed by 5'-nucleotidase / UDP-sugar diphosphatase: ALE3EI_0067.
Xanthosine <=> Xanthine. Xanthosine + Orthophosphate <=> Xanthine + alpha-D-Ribose 1-phosphate (R02297, EC 2.4.2.1). Catalysed by purine-nucleoside phosphorylase: ALE3EI_0539.
Sulfate <=> Adenylyl sulfate. ATP + Sulfate <=> Diphosphate + Adenylyl sulfate (R00529, EC 2.7.7.4). Catalysed by sulfate adenylyltransferase subunit 1: ALE3EI_2419; sulfate adenylyltransferase subunit 2: ALE3EI_2420.
Ethanol <=> Acetaldehyde. Ethanol + NADP+ <=> Acetaldehyde + NADPH + H+ (R00746, EC 1.1.1.2). Catalysed by alcohol dehydrogenase (NADP+): ALE3EI_2354.
L-Leucine <=> 4-Methyl-2-oxopentanoate. L-Leucine + H2O + NAD+ <=> 4-Methyl-2-oxopentanoate + Ammonia + NADH + H+ (R01088, EC 1.4.1.9). Catalysed by leucine dehydrogenase: ALE3EI_0075.
L-Leucine <=> 4-Methyl-2-oxopentanoate. L-Leucine + 2-Oxoglutarate <=> 4-Methyl-2-oxopentanoate + L-Glutamate (R01090, EC 2.6.1.42). Catalysed by branched-chain amino acid aminotransferase: ALE3EI_1377.
(S)-3-Hydroxybutanoyl-CoA <=> Crotonoyl-CoA. (S)-3-Hydroxybutanoyl-CoA <=> Crotonoyl-CoA + H2O (R03026, EC 4.2.1.150). Catalysed by short-chain-enoyl-CoA hydratase: ALE3EI_0831.
2-Octaprenyl-6-methoxy-1,4-benzoquinone <=> 2-Octaprenyl-3-methyl-6-methoxy-1,4-benzoquinone. 2-Octaprenyl-6-methoxy-1,4-benzoquinone + S-Adenosyl-L-methionine <=> 2-Octaprenyl-3-methyl-6-methoxy-1,4-benzoquinone + S-Adenosyl-L-homocysteine (R04990). Catalysed by demethylmenaquinone methyltransferase / 2-methoxy-6-polyprenyl-1,4-benzoquinol methylase: ALE3EI_0317.
(S)-3-Methyl-2-oxopentanoic acid + Enzyme N6-(lipoyl)lysine <=> [Dihydrolipoyllysine-residue (2-methylpropanoyl)transferase] S-(2-methylbutanoyl)dihydrolipoyllysine + CO2 (R04225, EC 1.2.4.4). Catalysed by 2-oxoisovalerate dehydrogenase E1 component: ALE3EI_1378, ALE3EI_2239.
Enzyme N6-(dihydrolipoyl)lysine + NAD+ <=> Enzyme N6-(lipoyl)lysine + NADH + H+ (R07618, EC 1.8.1.4). Catalysed by dihydrolipoyl dehydrogenase: ALE3EI_2347, ALE3EI_2504.

[Modules complete in this genome]
Tryptophan biosynthesis, chorismate => tryptophan (M00023)
Histidine biosynthesis, PRPP => histidine (M00026)
dTDP-L-Rha biosynthesis, Glc-1P => dTDP-L-Rha (M00793)

[Related pathways]
Glycolysis / Gluconeogenesis; Citrate cycle (TCA cycle); Pentose phosphate pathway; Ascorbate and aldarate metabolism; Ubiquinone and other terpenoid-quinone biosynthesis; Arginine biosynthesis; Purine metabolism; Alanine, aspartate and glutamate metabolism; Glycine, serine and threonine metabolism; Monobactam biosynthesis; Cysteine and methionine metabolism; Valine, leucine and isoleucine degradation; Valine, leucine and isoleucine biosynthesis; Lysine biosynthesis; Histidine metabolism; Tryptophan metabolism; Phenylalanine, tyrosine and tryptophan biosynthesis; Novobiocin biosynthesis; Cyanoamino acid metabolism; Starch and sucrose metabolism; Streptomycin biosynthesis; Polyketide sugar unit biosynthesis; Acarbose and validamycin biosynthesis; Glycerophospholipid metabolism; alpha-Linolenic acid metabolism; Glyoxylate and dicarboxylate metabolism; Butanoate metabolism; Riboflavin metabolism; Pantothenate and CoA biosynthesis; Porphyrin metabolism; Terpenoid backbone biosynthesis; Carotenoid biosynthesis
